Sphingolipid metabolism in Gardnerella vaginalis
Subsystem of 2702.103 (emmamglass/bacterialvaginosis_interactions), a genome-scale metabolic model of Gardnerella vaginalis. It holds 6 reactions and 7 genes.
The model file names no subsystems; reactions are grouped by the subsystem or pathway that their identifiers have in BiGG, VMH, KEGG or MetaCyc, so a group may be only a fragment of its pathway.
Identifiers like tit:Thit_0052 are KEGG genes, often of other species, which seem to stand in for this genome's matching genes.

1. R06099 (rxn15402_c), EC 3.2.1.23
   LacCer + H2O <-> alpha-D-Galactose + Glucocerebroside  (cytosol)
   Genes: tit:Thit_0052 or alus:STSP2_02529 or gvh:HMPREF9231_1385 or lrs:PX52LOC_03356

2. Sulfatide sulfohydrolase (rxn06798_c), EC 3.1.6.1, 3.1.6.8
   Sulfatide + H2O <-> Sulfate + H+ + Cerebroside  (cytosol)
   Genes: vir:X953_15095

3. Acylneuraminyl hydrolase (rxn15443_c), EC 3.2.1.18
   Cerebroside + 5-acetamido-3,5-dideoxy-D-glycero-beta-D-galacto-non-2-ulopyranosonate <-> GM4 + H2O  (cytosol)
   Genes: erm:EYR00_12930 or gvh:HMPREF9231_0063

4. ATP:sphinganine 1-phosphotransferase (rxn02133_c), EC 2.7.1.91
   Sphinganine + ATP <-> ADP + H+ + Sphinganine 1-phosphate  (cytosol)

5. 3-oxosphinganine synthetase (rxn27106_c), EC 2.3.1.50
   L-Serine + H+ + Palmitoyl-CoA <-> 3-Dehydrosphinganine + CoA + CO2  (cytosol)

6. Sphinganine:NADP+ 3-oxidoreductase (rxn02134_c), EC 1.1.1.102
   NADP + Sphinganine <-> NADPH + H+ + 3-Dehydrosphinganine  (cytosol)

Genes: tit:Thit_0052, alus:STSP2_02529, gvh:HMPREF9231_1385, lrs:PX52LOC_03356, erm:EYR00_12930, gvh:HMPREF9231_0063, vir:X953_15095